One subsystem of Generic genome-scale metabolic model of Homo sapiens (WalhoutLab/eFPA), a genome-scale metabolic model of Homo sapiens: 93 reactions and 108 genes.

reaction | equation | compartment | EC | gene rule | PMID
HMR_7654 | 5-pp-inspP5 + H2O → H+ + myo-inositol-hexakisphosphate + Pi | nucleus | 2.7.4.21 | IP6K2 or PPIP5K2 or IP6K3 or PPIP5K1 or IP6K1 | -
HMR_8800 | 1D-myo-inositol-1,3,4,6-tetrakisphosphate + ATP → 1D-myo-inositol-1,3,4,5,6-pentakisphosphate + ADP + H+ | nucleus | 2.7.1.151 | IPMK | -
HMR_8836 | 1D-myo-inositol-bisdiphosphate-tetrakisphosphate + 2 H2O → 1D-myo-inositol-1,3,4,5,6-pentakisphosphate + H+ + Pi + PPi | nucleus | 2.7.4.21 | IP6K2 or PPIP5K2 or IP6K3 or PPIP5K1 or IP6K1 | -
Phosphatidylinositol 4-Phosphate 3-Kinase, Endoplasmic Reticulum | ATP + 1-phosphatidyl-1D-myo-inositol-4-phosphate → ADP + H+ + 1-phosphatidyl-1D-myo-inositol-3,4-bisphosphate | endoplasmic reticulum | 2.7.1.68 | PIK3C2B | 9830063
HMR_0663 | H2O + PI pool → 1,2-diacylglycerol-LD-PI pool + H+ + inositol-1-phosphate | cytosol | 3.1.4.11 | PLCB4 or PLCH1 or PLCD4 or PLCL1 or PLCG1 or PLCB2 or PLCE1 or PLCZ1 or PLCH2 or PLCB3 or PLCL2 or PLCD3 or ENSG00000182621 or PLCD1 or ENSG00000197943 or PLCXD2 | 11509606, 7356635
HMR_4308 | inositol-1-phosphate → glucose-6-phosphate | cytosol | 5.5.1.4 | ISYNA1 | 12941308
HMR_6572 | glucose-6-phosphate → 1D-myo-inositol-3-phosphate | cytosol | 5.5.1.4 | ISYNA1 | -
HMR_6571 | 1D-myo-inositol-3-phosphate + H2O → inositol + Pi | cytosol | 3.1.3.25 | BPNT2 or IMPA1 or IMPA2 | -
HMR_6539 | inositol + O2 → glucuronate + H+ + H2O | cytosol | 1.13.99.1 | MIOX | 15504367, 2226462, 6822903
HMR_6540 | H2O + inositol-1-phosphate → inositol + Pi | cytosol | 3.1.3.25 | BPNT2 or IMPA1 or IMPA2 | 1319157, 2829849, 2906139, 2999094
HMR_6542 | ATP + PI pool → 1-phosphatidyl-1D-myo-inositol-3-phosphate + ADP + H+ | cytosol | 2.7.1.137 | PIK3C3 | -
HMR_6543 | 1-phosphatidyl-1D-myo-inositol-3-phosphate + H2O → PI pool + Pi | cytosol | 3.1.3.64 | MTMR12 or MTM1 | 7556092
HMR_6546 | ATP + PI pool → 1-phosphatidyl-1D-myo-inositol-4-phosphate + ADP + H+ | cytosol | 2.7.1.67 | PI4K2B or PI4KB or PI4K2A or PI4KA | 7556092
HMR_6547 | 1-phosphatidyl-1D-myo-inositol-4-phosphate + H2O → PI pool + Pi | cytosol | 3.1.3.- | MTMR7 or PHPT1 or MTMR1 or MTMR2 or MTMR8 or TNS2 or NT5DC3 or FIG4 or PLPPR5 or NT5C or SGPP1 or CTDSPL2 or PTPRQ or MTMR6 or DUSP11 or PTPDC1 or PLPP7 or SGPP2 or MTMR14 or INPPL1 or PMPCA or INPP5F or NT5M or PLPP6 or SACM1L or MDP1 | 7556092
HMR_6579 | ATP + PI pool → 1-phosphatidyl-1D-myo-inositol-5-phosphate + ADP + H+ | cytosol | 2.7.1.68 | PIP5K1B or PIP5K1A or PIP5KL1 or PIP5K1C | 9211928, 10231032, 11493657, 10358929
HMR_6554 | 1-phosphatidyl-1D-myo-inositol-5-phosphate + ATP → ADP + H+ + phosphatidylinositol-4,5-bisphosphate | cytosol | 2.7.1.149 | PIP4K2A or PIP4K2C or PIP4K2B | 9356448, 7567999, 11756679, 9295334, 7556092
HMR_6552 | H2O + phosphatidylinositol-4,5-bisphosphate → 1-phosphatidyl-1D-myo-inositol-4-phosphate + Pi | cytosol | 3.1.3.36 | SYNJ2 or OCRL or INPP5E or SYNJ1 or INPP5B | -
HMR_6548 | 1-phosphatidyl-1D-myo-inositol-4-phosphate + ATP → 1-phosphatidyl-1D-myo-inositol-3,4-bisphosphate + ADP + H+ | cytosol | 2.7.1.154 | (PIK3C2A and PIK3C2B) or PIK3C2G or PIK3R5 | -
1-Phosphatidyl-1D-Myo-Inositol-3, 4-Bisphosphate 4-Phosphohydrolase | 1-phosphatidyl-1D-myo-inositol-3,4-bisphosphate + H2O → 1-phosphatidyl-1D-myo-inositol-3-phosphate + Pi | cytosol | 3.1.3.66 | INPP4A or INPP4B | -
HMR_6544 | 1-phosphatidyl-1D-myo-inositol-3-phosphate + ATP → 1-phosphatidyl-myo-inositol-3,5-bisphosphate + ADP + H+ | cytosol | 2.7.1.150 | PIKFYVE | 9211928, 10231032, 11493657, 10358929
HMR 6545 | 1-phosphatidyl-myo-inositol-3,5-bisphosphate + H2O → 1-phosphatidyl-1D-myo-inositol-3-phosphate + Pi | cytosol | 3.1.3.- | MTMR7 or PHPT1 or MTMR1 or MTMR2 or MTMR8 or TNS2 or NT5DC3 or FIG4 or PLPPR5 or NT5C or SGPP1 or CTDSPL2 or PTPRQ or MTMR6 or DUSP11 or PTPDC1 or PLPP7 or SGPP2 or MTMR14 or INPPL1 or PMPCA or INPP5F or ASB12 or NT5M or PLPP6 or SACM1L or MDP1 | -
HMR_8813 | 1-phosphatidyl-1D-myo-inositol-3-phosphate + ATP → 1-phosphatidyl-1D-myo-inositol-3,4-bisphosphate + ADP + H+ | cytosol | 2.7.1.68 | PIP5K1B or PIP5K1A or PIP5KL1 or PIP5K1C | -
Phosphatidylinositol-3, 4, 5-Trisphosphate 3-Phosphatase | 1-phosphatidyl-1D-myo-inositol-3,4-bisphosphate + H2O → 1-phosphatidyl-1D-myo-inositol-4-phosphate + Pi | cytosol | 3.1.3.67 | TPTE2 or PTEN | -
HMR_6551 | 1-phosphatidyl-1D-myo-inositol-4-phosphate + ATP → ADP + H+ + phosphatidylinositol-4,5-bisphosphate | cytosol | 2.7.1.68 | PIP5K1B or PIP5K1A or PIP5KL1 or PIP5K1C | -
HMR_6553 | H2O + phosphatidylinositol-4,5-bisphosphate → 1-phosphatidyl-1D-myo-inositol-5-phosphate + Pi | cytosol | 3.1.3.78 | PIP4P2 or PIP4P1 | -
Phosphatidylinositol-3, 4, 5-Trisphosphate 3-Phosphatase | 1-phosphatidyl-1D-myo-inositol-5-phosphate + H2O → PI pool + Pi | cytosol | 3.1.3.67 | TPTE2 or PTEN | 7556092, 9367831
HMR_6587 | 1-phosphatidyl-1D-myo-inositol-5-phosphate + ATP → 1-phosphatidyl-myo-inositol-3,5-bisphosphate + ADP + H+ | cytosol | 2.7.1.137 | PIK3C3 | 9211928, 9043658, 11493657, 10358929
HMR_8824 | 1-phosphatidyl-1D-myo-inositol-5-phosphate + ATP → ADP + H+ + phosphatidylinositol-3,5-bisphosphate | cytosol | 2.7.1.137 | PIK3C3 | -
HMR_6591 | H2O + phosphatidylinositol-3,5-bisphosphate → 1-phosphatidyl-1D-myo-inositol-5-phosphate + Pi | cytosol | 3.1.3.- | MTMR7 or PHPT1 or MTMR1 or MTMR2 or MTMR8 or TNS2 or NT5DC3 or FIG4 or PLPPR5 or NT5C or SGPP1 or CTDSPL2 or PTPRQ or MTMR6 or DUSP11 or PTPDC1 or PLPP7 or SGPP2 or MTMR14 or INPPL1 or PMPCA or INPP5F or NT5M or PLPP6 or SACM1L or MDP1 | 7556092
1-Phosphatidylinositol-4-Phosphate 5-Kinase | ATP + phosphatidylinositol-3,5-bisphosphate → ADP + H+ + phosphatidylinositol-3,4,5-trisphosphate | cytosol | 2.7.1.68 | PIP5K1B or PIP5K1A or PIP5KL1 or PIP5K1C | 9211928, 10231032, 11493657, 10358929
HMR_6556 | H2O + phosphatidylinositol-3,4,5-trisphosphate → phosphatidylinositol-4,5-bisphosphate + Pi | cytosol | 3.1.3.67 | TPTE2 or PTEN | -
HMR_6555 | ATP + phosphatidylinositol-4,5-bisphosphate → ADP + H+ + phosphatidylinositol-3,4,5-trisphosphate | cytosol | 2.7.1.153 | (PIK3CA and PIK3R1) or PIK3CB or PIK3R2 or PIK3CG or PIK3R3 or HCST or PIK3R5 or PIK3CD or PIK3R6 | -
HMR_6557 | H2O + phosphatidylinositol-3,4,5-trisphosphate → 1-phosphatidyl-1D-myo-inositol-3,4-bisphosphate + Pi | cytosol | 3.1.3.- | MTMR7 or PHPT1 or MTMR1 or MTMR2 or MTMR8 or TNS2 or NT5DC3 or FIG4 or PLPPR5 or NT5C or SGPP1 or CTDSPL2 or PTPRQ or MTMR6 or DUSP11 or PTPDC1 or PLPP7 or SGPP2 or MTMR14 or INPPL1 or PMPCA or INPP5F or ASB12 or NT5M or PLPP6 or SACM1L or MDP1 | 7556092
HMR_6592 | 1-phosphatidyl-1D-myo-inositol-3,4-bisphosphate + ATP → ADP + H+ + phosphatidylinositol-3,4,5-trisphosphate | cytosol | 2.7.1.68 | PIP5K1B or PIP5K1A or PIP5KL1 or PIP5K1C | 9211928, 10231032, 11493657, 10358929
Phosphatidylinositol-3, 4, 5-Trisphosphate 3-Phosphatase | H2O + phosphatidylinositol-3,4,5-trisphosphate → phosphatidylinositol-3,5-bisphosphate + Pi | cytosol | 3.1.3.67 | TPTE2 or PTEN | 7556092
HMR_6559 | H2O + phosphatidylinositol-4,5-bisphosphate → 1,2-diacylglycerol-LD-PI pool + D-myo-inositol-1,4,5-trisphosphate + H+ | cytosol | 3.1.4.11 | PLCB4 or PLCH1 or PLCD4 or PLCL1 or PLCG1 or PLCB2 or PLCE1 or PLCZ1 or PLCH2 or PLCB3 or PLCL2 or PLCD3 or ENSG00000182621 or PLCD1 or ENSG00000197943 or PLCXD2 | -
HMR_6560 | D-myo-inositol-1,4,5-trisphosphate + H2O → 1D-myo-inositol-1,4-bisphosphate + Pi | cytosol | 3.1.3.56 | INPP5A or INPP5K or INPP5J | -
HMR_6561 | 1D-myo-inositol-1,4-bisphosphate + H2O → 1D-myo-inositol-4-phosphate + Pi | cytosol | 3.1.3.57 | INPP1 | -
HMR_6562 | 1D-myo-inositol-4-phosphate + H2O → inositol + Pi | cytosol | 3.1.3.25 | BPNT2 or IMPA1 or IMPA2 | -
HMR_8806 | 1D-myo-inositol-1,4-bisphosphate + H2O → inositol-1-phosphate + Pi | cytosol | - | - | -
HMR_6563 | ATP + D-myo-inositol-1,4,5-trisphosphate → 1D-myo-inositol-1,3,4,5-tetrakisphosphate + ADP + H+ | cytosol | 2.7.1.127 | ITPKC or ITPKA or ITPKB | -
HMR_6564 | 1D-myo-inositol-1,3,4,5-tetrakisphosphate + H2O → D-myo-inositol-1,4,5-trisphosphate + Pi | cytosol | 3.1.3.62 | MINPP1 | -
HMR_6573 | ATP + D-myo-inositol-1,4,5-trisphosphate → 1D-myo-inositol-1,4,5,6-tetrakisphosphate + ADP + H+ | cytosol | 2.7.1.151 | IPMK | -
HMR_6574 | 1D-myo-inositol-1,4,5,6-tetrakisphosphate + ATP → 1D-myo-inositol-1,3,4,5,6-pentakisphosphate + ADP + H+ | cytosol | 2.7.1.151 | IPMK | -
HMR_6575 | 1D-myo-inositol-1,3,4,5,6-pentakisphosphate + ADP + H+ ⇌ 1D-myo-inositol-3,4,5,6-tetrakisphosphate + ATP | cytosol | 2.7.1.134 | ITPK1 | -
HMR_6576 | 1D-myo-inositol-1,3,4,5,6-pentakisphosphate + ATP → ADP + H+ + myo-inositol-hexakisphosphate | cytosol | 2.7.1.158 | IPPK | -
HMR_7652 | ATP + myo-inositol-hexakisphosphate → 5-pp-inspP5 + ADP | cytosol | 2.7.4.21 | IP6K2 or PPIP5K2 or IP6K3 or PPIP5K1 or IP6K1 | -
HMR_7655 | 5-pp-inspP5 + H2O → H+ + myo-inositol-hexakisphosphate + Pi | cytosol | 3.6.1.52 | NUDT10 or NUDT4 or NUDT11 or NUDT3 | -
HMR_7656 | 5-pp-inspP5 + ATP → 1D-myo-inositol-bisdiphosphate-tetrakisphosphate + ADP | cytosol | 2.7.4.24 | PPIP5K2 or PPIP5K1 | -
HMR_8835 | 1D-myo-inositol-bisdiphosphate-tetrakisphosphate + 2 H2O → 1D-myo-inositol-1,3,4,5,6-pentakisphosphate + H+ + Pi + PPi | cytosol | 2.7.4.21 | IP6K2 or PPIP5K2 or IP6K3 or PPIP5K1 or IP6K1 | -
HMR_10067 | 1D-myo-inositol-1,3,4,5,6-pentakisphosphate + H2O → 1D-myo-inositol-1,4,5,6-tetrakisphosphate + Pi | cytosol | - | IPMK | -
HMR_10068 | 1D-myo-inositol-1,4,5,6-tetrakisphosphate + H2O → D-myo-inositol-1,4,5-trisphosphate + Pi | cytosol | - | - | -
HMR_6565 | 1D-myo-inositol-1,3,4,5-tetrakisphosphate + H2O → 1D-myo-inositol-1,3,4-trisphosphate + Pi | cytosol | 3.1.3.56, 3.1.3.86 | INPP5A or INPP5K or INPP5D or INPP5J | -
HMR_6566 | 1D-myo-inositol-1,3,4-trisphosphate + ATP → 1D-myo-inositol-1,3,4,5-tetrakisphosphate + ADP + H+ | cytosol | 2.7.1.159 | ITPK1 | -
HMR_6567 | 1D-myo-inositol-1,3,4-trisphosphate + ATP → 1D-myo-inositol-1,3,4,6-tetrakisphosphate + ADP + H+ | cytosol | 2.7.1.159 | ITPK1 | -
HMR_6568 | 1D-myo-inositol-1,3,4,6-tetrakisphosphate + ATP → 1D-myo-inositol-1,3,4,5,6-pentakisphosphate + ADP + H+ | cytosol | 2.7.1.140 | IPMK | -
HMR_6569 | 1D-myo-inositol-1,3,4-trisphosphate + H2O → 1D-myo-inositol-3,4-bisphosphate + Pi | cytosol | 3.1.3.57 | INPP1 | -
HMR_6570 | 1D-myo-inositol-3,4-bisphosphate + H2O → 1D-myo-inositol-3-phosphate + Pi | cytosol | 3.1.3.66 | INPP4A or INPP4B | -
HMR_8801 | 1D-myo-inositol-1,3,4-trisphosphate + H2O → inositol-1,3-bisphosphate + Pi | cytosol | - | - | -
HMR_8802 | H2O + inositol-1,3-bisphosphate → inositol-1-phosphate + Pi | cytosol | - | MTM1 | -
HMR_8822 | 1-phosphatidyl-1D-myo-inositol-4-phosphate + H2O → 1,2-diacylglycerol-LD-PI pool + 1D-myo-inositol-1,4-bisphosphate + H+ | cytosol | 3.1.4.11 | PLCB4 or PLCH1 or PLCD4 or PLCL1 or PLCG1 or PLCB2 or PLCE1 or PLCZ1 or PLCH2 or PLCB3 or PLCL2 or PLCD3 or ENSG00000182621 or PLCD1 or ENSG00000197943 or PLCXD2 | -
HMR_8815 | 1-phosphatidyl-1D-myo-inositol-3-phosphate + ATP → ADP + H+ + phosphatidylinositol-3,5-bisphosphate | cytosol | 2.7.1.68 | PIP5K1B or PIP5K1A or PIP5KL1 or PIP5K1C | -
1-Phosphatidylinositol-4-Phosphate 5-Kinase | ATP + PI pool → 1-phosphatidyl-1D-myo-inositol-5-phosphate + ADP + H+ | Golgi apparatus | 2.7.1.68 | PIP5K1B or PIP5K1A or PIP5KL1 or PIP5K1C | 9211928, 10231032, 11493657, 10358929
Phosphatidylinositol-3, 4, 5-Trisphosphate 3-Phosphatase | 1-phosphatidyl-1D-myo-inositol-5-phosphate + H2O → PI pool + Pi | Golgi apparatus | 3.1.3.67 | TPTE2 or PTEN | 7556092, 9367831
HMR_6588 | 1-phosphatidyl-1D-myo-inositol-5-phosphate + ATP → 1-phosphatidyl-myo-inositol-3,5-bisphosphate + ADP + H+ | Golgi apparatus | 2.7.1.137 | PIK3C3 | 9211928, 9043658, 11493657, 10358929
HMR_6581 | ATP + PI pool → 1-phosphatidyl-1D-myo-inositol-5-phosphate + ADP + H+ | endoplasmic reticulum | 2.7.1.68 | PIP5K1B or PIP5K1A or PIP5KL1 or PIP5K1C | 9211928, 10231032, 11493657, 10358929
HMR_6585 | 1-phosphatidyl-1D-myo-inositol-5-phosphate + H2O → PI pool + Pi | endoplasmic reticulum | 3.1.3.67 | TPTE2 or PTEN | 7556092, 9367831
HMR_8827 | ATP + PI pool → 1-phosphatidyl-1D-myo-inositol-3-phosphate + ADP + H+ | endoplasmic reticulum | 2.7.1.154 | (PIK3C2A and PIK3C2B) or PIK3C2G | -
HMR_6589 | 1-phosphatidyl-1D-myo-inositol-5-phosphate + ATP → 1-phosphatidyl-myo-inositol-3,5-bisphosphate + ADP + H+ | endoplasmic reticulum | 2.7.1.137 | PIK3C3 | 9211928, 9043658, 11493657, 10358929
HMR_8825 | 1-phosphatidyl-1D-myo-inositol-5-phosphate + ATP → ADP + H+ + phosphatidylinositol-3,5-bisphosphate | endoplasmic reticulum | 2.7.1.154 | (PIK3C2A and PIK3C2B) or PIK3C2G | -
HMR_8799 | 1D-myo-inositol-1,3,4,5-tetrakisphosphate + ATP → 1D-myo-inositol-1,3,4,5,6-pentakisphosphate + ADP + H+ | nucleus | 2.7.1.151 | IPMK | -
HMR_8803 | 1D-myo-inositol-1,4,5,6-tetrakisphosphate + ATP → 1D-myo-inositol-1,3,4,5,6-pentakisphosphate + ADP + H+ | nucleus | 2.7.1.151 | IPMK | -
HMR_8804 | ATP + D-myo-inositol-1,4,5-trisphosphate → 1D-myo-inositol-1,4,5,6-tetrakisphosphate + ADP + H+ | nucleus | 2.7.1.151 | IPMK | -
HMR_8805 | ATP + D-myo-inositol-1,4,5-trisphosphate → 1D-myo-inositol-1,3,4,5-tetrakisphosphate + ADP + H+ | nucleus | 2.7.1.151 | IPMK | -
HMR_8807 | H2O + phosphatidylinositol-3,4,5-trisphosphate → phosphatidylinositol-4,5-bisphosphate + Pi | nucleus | 3.1.3.67 | PTEN | -
HMR_8816 | ATP + phosphatidylinositol-4,5-bisphosphate → ADP + H+ + phosphatidylinositol-3,4,5-trisphosphate | nucleus | - | PIK3CB or PIK3CG or PIK3CA or PIK3CD | -
HMR_8808 | H2O + phosphatidylinositol-3,4,5-trisphosphate → 1-phosphatidyl-1D-myo-inositol-3,4-bisphosphate + Pi | nucleus | - | INPPL1 or INPP5D | -
HMR_8809 | 1-phosphatidyl-1D-myo-inositol-3,4-bisphosphate + H2O → 1-phosphatidyl-1D-myo-inositol-4-phosphate + Pi | nucleus | - | MTM1 | -
HMR_8819 | 1-phosphatidyl-1D-myo-inositol-4-phosphate + ATP → 1-phosphatidyl-1D-myo-inositol-3,4-bisphosphate + ADP + H+ | nucleus | - | (PIK3C2A and PIK3C2B) or PIK3C2G | -
HMR_8810 | 1-phosphatidyl-1D-myo-inositol-3,4-bisphosphate + H2O → 1-phosphatidyl-1D-myo-inositol-3-phosphate + Pi | nucleus | - | INPP4A or INPP4B | -
HMR_8812 | 1-phosphatidyl-1D-myo-inositol-3-phosphate + H2O → PI pool + Pi | nucleus | - | MTM1 | -
HMR_8829 | ATP + PI pool → 1-phosphatidyl-1D-myo-inositol-3-phosphate + ADP + H+ | nucleus | - | PIK3C3 | -
HMR_8814 | 1-phosphatidyl-1D-myo-inositol-3-phosphate + ATP → 1-phosphatidyl-1D-myo-inositol-3,4-bisphosphate + ADP + H+ | nucleus | - | PIP5K1B or PIP5K1A or PIP5KL1 or PIP5K1C | -
HMR_8811 | 1-phosphatidyl-1D-myo-inositol-3,4-bisphosphate + ATP → ADP + H+ + phosphatidylinositol-3,4,5-trisphosphate | nucleus | - | PIP5K1B or PIP5K1A or PIP5KL1 or PIP5K1C | -
HMR_8830 | ATP + PI pool → 1-phosphatidyl-1D-myo-inositol-4-phosphate + ADP + H+ | nucleus | - | PI4K2B or PI4KB or PI4K2A or PI4KA | -
HMR_8820 | 1-phosphatidyl-1D-myo-inositol-4-phosphate + H2O → PI pool + Pi | nucleus | - | - | -
HMR_8831 | ATP + PI pool → 1-phosphatidyl-1D-myo-inositol-5-phosphate + ADP + H+ | nucleus | - | PIP5K1B or PIP5K1A or PIP5KL1 or PIP5K1C | -
HMR_8826 | 1-phosphatidyl-1D-myo-inositol-5-phosphate + ATP → ADP + H+ + phosphatidylinositol-4,5-bisphosphate | nucleus | - | PIP4K2A or PIP4K2C or PIP4K2B | -
HMR_8817 | H2O + phosphatidylinositol-4,5-bisphosphate → 1-phosphatidyl-1D-myo-inositol-4-phosphate + Pi | nucleus | - | SYNJ2 or OCRL or INPP5E or SYNJ1 or INPP5B | -
HMR_8821 | 1-phosphatidyl-1D-myo-inositol-4-phosphate + ATP → ADP + H+ + phosphatidylinositol-4,5-bisphosphate | nucleus | - | PIP5K1B or PIP5K1A or PIP5KL1 or PIP5K1C | -
HMR_8818 | H2O + phosphatidylinositol-4,5-bisphosphate → D-myo-inositol-1,4,5-trisphosphate + H+ + 1,2-diacylglycerol-LD-PI pool | nucleus | 3.1.4.11 | PLCB4 or PLCD4 or PLCG1 or PLCB2 or PLCE1 or PLCZ1 or PLCB3 or PLCD3 or ENSG00000182621 or PLCD1 or ENSG00000197943 | -
HMR_8823 | 1-phosphatidyl-1D-myo-inositol-4-phosphate + H2O → 1D-myo-inositol-1,4-bisphosphate + H+ + 1,2-diacylglycerol-LD-PI pool | nucleus | 3.1.4.11 | ENSG00000182621 | -
HMR_8833 | H2O + PI pool → H+ + inositol-1-phosphate + 1,2-diacylglycerol-LD-PI pool | nucleus | 3.1.4.11 | ENSG00000182621 | -

Subsystem: Inositol phosphate metabolism